Pathway: Tyrosine metabolism - Bacillus megaterium WSH-002
KEGG pathway bmh00350
Organism: Bacillus megaterium WSH-002 (Prokaryotes > Bacteria > Bacilli > Priestia)
Derived from the reference map by orthology, which does not show that the pathway is active here.
Class: Metabolism > Amino acid metabolism

Reactions:
* L-Tyrosine <=> 3-(4-Hydroxyphenyl)pyruvate. L-Tyrosine + 2-Oxoglutarate <=> 3-(4-Hydroxyphenyl)pyruvate + L-Glutamate (R00734, EC 2.6.1.1, 2.6.1.9). Catalysed by aspartate aminotransferase: aspB (BMWSH_3833); histidinol-phosphate aminotransferase: hisC (BMWSH_0913).
* L-Tyrosine => 3,4-Dihydroxy-L-phenylalanine. L-Tyrosine + Oxygen <=> 3,4-Dihydroxy-L-phenylalanine + H2O (R00731, EC 1.14.18.1). Catalysed by tyrosinase: melC1 (BMWSH_1797).
* 5,6-Dihydroxyindole => Indole-5,6-quinone. 2 5,6-Dihydroxyindole + Oxygen <=> 2 Indole-5,6-quinone + 2 H2O (R04884, EC 1.14.18.1). Catalysed by tyrosinase: melC1.
* 3-Fumarylpyruvate => Pyruvate + Fumarate. 3-Fumarylpyruvate + H2O <=> Fumarate + Pyruvate (R01085, EC 3.7.1.20). Catalysed by fumarylpyruvate hydrolase: BMWSH_4394.
* 4-Hydroxyphenylacetate => 3,4-Dihydroxyphenylacetate. 4-Hydroxyphenylacetate + Oxygen + NADH + H+ <=> 3,4-Dihydroxyphenylacetate + NAD+ + H2O (R02698, EC 1.14.14.9). Catalysed by 4-hydroxyphenylacetate 3-monooxygenase: pvcC (BMWSH_2819).
* L-Tyrosine => Dopaquinone. 3,4-Dihydroxy-L-phenylalanine + L-Tyrosine + Oxygen <=> Dopaquinone + 3,4-Dihydroxy-L-phenylalanine + H2O (R02078, EC 1.14.18.1). Catalysed by tyrosinase: melC1.
* Succinate semialdehyde => Succinate. Succinate semialdehyde + NAD+ + H2O <=> Succinate + NADH + H+ (R00713, EC 1.2.1.16). Catalysed by succinate-semialdehyde dehydrogenase / glutarate-semialdehyde dehydrogenase: BMWSH_1157, gabD (BMWSH_3774).
* Succinate semialdehyde => Succinate. Succinate semialdehyde + NADP+ + H2O <=> Succinate + NADPH + H+ (R00714, EC 1.2.1.16, 1.2.1.79). Catalysed by succinate-semialdehyde dehydrogenase / glutarate-semialdehyde dehydrogenase: BMWSH_1157, gabD.
* 3-Hydroxyphenylacetate => 3,4-Dihydroxyphenylacetate. 3-Hydroxyphenylacetate + Oxygen + NADH + H+ <=> 3,4-Dihydroxyphenylacetate + NAD+ + H2O (R03299, EC 1.14.14.9). Catalysed by 4-hydroxyphenylacetate 3-monooxygenase: pvcC.

Compounds on the reference map, across all species:
Pyruvate; Succinate; L-Tyrosine; Fumarate; Phenol; Acetoacetate; Succinate semialdehyde; 3,4-Dihydroxy-L-phenylalanine; Tyramine; Hydroquinone; Homogentisate; L-Noradrenaline; 2,5-Dihydroxybenzoate; 4-Hydroxyphenylacetate; L-Adrenaline; 4-Coumarate; Dopaquinone; 4-Maleylacetoacetate; 3,5-Diiodo-L-tyrosine; 4-Fumarylacetoacetate; 3,4-Dihydroxyphenylacetate; 3-(4-Hydroxyphenyl)pyruvate; Maleic acid; L-Dopachrome; Thyroxine; Rosmarinate; Maleylpyruvate; N-Methyltyramine; Triiodothyronine; 3-Fumarylpyruvate; 3-Iodo-L-tyrosine; 2-Oxohept-3-enedioate; 4-Chlorophenylacetate; Dopamine; 4-Hydroxyphenylacetaldehyde; (R)-3-(4-Hydroxyphenyl)lactate; 3,4-Dihydroxyphenylacetaldehyde; 3-(3,4-Dihydroxyphenyl)pyruvate; 5-Carboxy-2-oxohept-3-enedioate; 5,6-Dihydroxyindole-2-carboxylate; 5-Carboxymethyl-2-hydroxymuconate; 3-Amino-3-(4-hydroxyphenyl)propanoate; 2-Hydroxy-5-carboxymethylmuconate semialdehyde; 4-(L-Alanin-3-yl)-2-hydroxy-cis,cis-muconate 6-semialdehyde; 5-(L-Alanin-3-yl)-2-hydroxy-cis,cis-muconate 6-semialdehyde; 4-Hydroxyphenylacetyl-CoA; 2-Hydroxy-3-(4-hydroxyphenyl)propenoate; 3,4-Dihydroxyphenylethyleneglycol; 3,4-Dihydroxymandelaldehyde; 5,6-Dihydroxyindole; Indole-5,6-quinone; 3,4-Dihydroxymandelate; 3-Methoxy-4-hydroxyphenylacetaldehyde; Homovanillate; 3-Methoxy-4-hydroxyphenylglycolaldehyde; 3-Methoxy-4-hydroxymandelate; Gentisate aldehyde; 3-Methoxytyramine; L-Metanephrine; L-Normetanephrine; 3-Hydroxyphenylacetate; 3-Methoxy-4-hydroxyphenylethyleneglycol; 4-Hydroxyphenylacetylglutamic acid; p-Hydroxyphenylacetylglycine; 2-Hydroxyhepta-2,4-dienedioate; 2-Carboxy-2,3-dihydro-5,6-dihydroxyindole; 4-Hydroxyphenylethanol; Salidroside; Stizolobate; Stizolobinate; Hordenine; 2,4-Dihydroxyhept-2-enedioate; 3,4-Dihydroxyphenylpropanoate; Cysteinyldopa; Phaeomelanin; Eumelanin; 5,6-Indolequinone-2-carboxylic acid; (R)-3-(3,4-Dihydroxyphenyl)lactate

Related pathways:
* Citrate cycle (TCA cycle); Phenylalanine metabolism; Phenylalanine, tyrosine and tryptophan biosynthesis; Pyruvate metabolism; Dioxin degradation; Butanoate metabolism
